Cell Envelope Biosynthesis in Saccharomyces cerevisiae S288C
Subsystem of DBVPG1788 (cdanielmachado/yeast_36_strains), a genome-scale metabolic model of Saccharomyces cerevisiae S288C. It holds 9 reactions and 9 genes.
The model file names no subsystems; reactions are grouped by the subsystem or pathway that their identifiers have in BiGG, VMH, KEGG or MetaCyc, so a group may be only a fragment of its pathway.

1. Fatty-acyl-ACP hydrolase, EC 3.1.2.21
   Dodecanoyl-ACP (n-C12:0ACP) + H2O <-> Acyl carrier protein + Dodecanoate (n-C12:0) + H+  (cytosol)
   Genes: FAS1 and FAS2

2. Fatty-acyl-ACP hydrolase, EC 3.1.2.14
   H2O + Myristoyl-ACP (n-C14:0ACP) <-> Acyl carrier protein + H+ + Tetradecanoate (n-C14:0)  (cytosol)
   Genes: FAS1 and FAS2

3. Fatty-acyl-ACP hydrolase, EC 3.1.2.14
   H2O + Cis-tetradec-7-enoyl-[acyl-carrier protein] (n-C14:1) <-> Acyl carrier protein + H+ + Tetradecenoate (n-C14:1)  (cytosol)
   Genes: FAS1 and FAS2

4. Fatty-acyl-ACP hydrolase, EC 3.1.2.14
   H2O + Palmitoyl-ACP (n-C16:0ACP) <-> Acyl carrier protein + H+ + Hexadecanoate (n-C16:0)  (cytosol)
   Genes: FAS1 and FAS2

5. Fatty-acyl-ACP hydrolase, EC 3.1.2.14
   H2O + Cis-hexadec-9-enoyl-[acyl-carrier protein] (n-C16:1) <-> Acyl carrier protein + H+ + Hexadecenoate (n-C16:1)  (cytosol)
   Genes: FAS1 and FAS2

6. UTP-glucose-1-phosphate uridylyltransferase (irreversible), EC 2.7.7.64, 2.7.7.9
   D-Glucose 1-phosphate + H+ + UTP <-> Diphosphate + UDPglucose  (cytosol)
   Genes: UGP1 or YHL012W

7. Glutamine-fructose-6-phosphate transaminase, EC 2.6.1.16
   D-Fructose 6-phosphate + L-Glutamine -> D-Glucosamine 6-phosphate + L-Glutamate  (cytosol)
   Genes: GFA1 or YMR085W or YMR084W

8. Phosphoglucosamine mutase, EC 5.4.2.10
   D-Glucosamine 1-phosphate <-> D-Glucosamine 6-phosphate  (cytosol)
   Genes: PCM1

9. Myo-inositol 1-phosphatase, EC 3.1.3.25
   H2O + 1D-myo-Inositol 1-phosphate -> Myo-Inositol + Phosphate  (cytosol)
   Genes: INM1

Genes: FAS1, FAS2, UGP1, YHL012W, GFA1, YMR085W, YMR084W, INM1, PCM1